Eggerthella lenta DSM 11767 (maitevs/proyecto_redes): Tryptophan metabolism
Organism: Eggerthella lenta
7 reactions and 8 genes.
The model file names no subsystems; reactions are grouped by the subsystem or pathway that their identifiers have in BiGG, VMH, KEGG or MetaCyc, so a group may be only a fragment of its pathway.

reaction | equation | compartment | EC | gene rule | PMID
5HLTDL: 5-Hydroxy-L-Tryptophan Decarboxy-Lyase | 5-hydroxy-L-tryptophan + H+ -> CO2 + Serotonin | cytosol | 4.1.1.28 | Eggerthella_lenta_DSM11767_CDS_2354 or Eggerthella_lenta_DSM11767_CDS_2354_CDS | -
5HXKYNDCL: 5-Hydroxykynurenamine Decarboxy-Lyase | 5-hydroxykynurenine + H+ -> 5-Hydroxykynurenamine + CO2 | cytosol | 4.1.1.28 | Eggerthella_lenta_DSM11767_CDS_2354 or Eggerthella_lenta_DSM11767_CDS_2354_CDS | -
LTDCL: L-Tryptophan Decarboxy-Lyase | H+ + L-tryptophan -> CO2 + Tryptamine | cytosol | 4.1.1.28 | Eggerthella_lenta_DSM11767_CDS_2354 or Eggerthella_lenta_DSM11767_CDS_2354_CDS | -
TRPS3r: (1S,2R)-1-C-(indol-3-yl)glycerol 3-phosphate | C-(3-Indolyl)-glycerol 3-phosphate <-> Glyceraldehyde 3-phosphate + Indole | cytosol | - | Eggerthella_lenta_DSM11767_CDS_1186_CDS or Eggerthella_lenta_DSM11767_CDS_1186 | -
HMR_4227: Catalase | 2 3-hydroxyanthranilate + 4 O2 -> 4 H+ + 2 Hydrogen peroxide + Cinnavalininate + 2 Superoxide | cytosol | - | Eggerthella_lenta_DSM11767_CDS_3367 or Eggerthella_lenta_DSM11767_CDS_3367_CDS | -
FEDHPNTOR: 5-(2-Formylethyl)-4,6-dihydroxypicolinate: NADP+ Oxidoreductase | 5-(beta-Formylethyl)-4,6-dihydroxypicolinate + H2O + NADP+ <-> 5-(beta-Carboxyethyl)-4,6-dihydroxypicolinate + 2 H+ + NADPH | cytosol | - | Eggerthella_lenta_DSM11767_CDS_2753 or Eggerthella_lenta_DSM11767_CDS_2753_CDS | -
FEDHPOR: 5-(2-Formylethyl)-4,6-dihydroxypicolinate: NAD+ Oxidoreductase | 5-(beta-Formylethyl)-4,6-dihydroxypicolinate + H2O + NAD+ <-> 5-(beta-Carboxyethyl)-4,6-dihydroxypicolinate + 2 H+ + NADH | cytosol | - | Eggerthella_lenta_DSM11767_CDS_2753_CDS or Eggerthella_lenta_DSM11767_CDS_2753 | -

Genes: Eggerthella_lenta_DSM11767_CDS_2354, Eggerthella_lenta_DSM11767_CDS_2354_CDS, Eggerthella_lenta_DSM11767_CDS_1186_CDS, Eggerthella_lenta_DSM11767_CDS_1186, Eggerthella_lenta_DSM11767_CDS_3367, Eggerthella_lenta_DSM11767_CDS_3367_CDS, Eggerthella_lenta_DSM11767_CDS_2753, Eggerthella_lenta_DSM11767_CDS_2753_CDS